Alternate Carbon Metabolism in an organism or community that the file does not name
Subsystem of W289_S348.asm1 (Gibbons-Lab/2023_cdiff_venturelli), a genome-scale metabolic model of an organism or community that the file does not name. It holds 68 reactions and 71 genes.
The model file names no subsystems; reactions are grouped by the subsystem or pathway that their identifiers have in BiGG, VMH, KEGG or MetaCyc, so a group may be only a fragment of its pathway.

1. Arbutin 6-phosphate glucohydrolase, EC 3.2.1.86
   Arbutin 6-phosphate + H2O → D-Glucose 6-phosphate + Hydroquinone  (cytosol)
   Genes: W289_S348_k141_59_196 or W289_S348_k141_71_11 or (W289_S348_k141_59_196 and W289_S348_k141_7_37)
   MetaNetX MNXR95165

2. Phosphoglucomutase, EC 5.4.2.2, 5.4.2.5, 5.4.2.8
   D-Glucose 1-phosphate ⇌ D-Glucose 6-phosphate  (cytosol)
   Genes: W289_S348_k141_7_12
   KEGG R08639; MetaNetX MNXR102548

3. Acetyl-CoA:acetoacetyl-CoA transferase, EC 2.8.3.8, 2.8.3.9
   Acetoacetate + Acetyl-CoA → Acetoacetyl-CoA + Acetate  (cytosol)
   Genes: W289_S348_k141_34_43 and W289_S348_k141_34_44
   Rhea 27806, 27807; KEGG R01359; MetaNetX MNXR95193

4. N-acetylmuramate 6-phosphate hydrolase, EC 4.2.1.126
   N-acetylmuramate 6-phosphate + H2O → N-Acetyl-D-glucosamine 6-phosphate + D-Lactate  (cytosol)
   Genes: W289_S348_k141_59_143
   Rhea 26410, 26411; KEGG R08555; MetaNetX MNXR95273

5. N-acetylglucosamine-6-phosphate deacetylase, EC 3.5.1.25
   N-Acetyl-D-glucosamine 6-phosphate + H2O → Acetate + D-Glucosamine 6-phosphate  (cytosol)
   Genes: W289_S348_k141_33_38 or W289_S348_k141_69_25
   Rhea 22936, 22937; KEGG R02059; MetaNetX MNXR95528

6. Glucosamine-6-phosphate deaminase, EC 3.5.99.6
   D-Glucosamine 6-phosphate + H2O → D-Fructose 6-phosphate + Ammonium  (cytosol)
   Genes: W289_S348_k141_69_24
   KEGG R00765; MetaNetX MNXR99905

7. D-fructose 6-phosphate phosphatase
   D-Fructose 6-phosphate + H2O → D-Fructose + Phosphate  (cytosol)
   Genes: W289_S348_k141_34_369 or W289_S348_k141_60_85
   MetaNetX MNXR99077

8. Hexokinase (D-fructose:ATP), EC 2.7.1.1, 2.7.1.4
   ATP + D-Fructose → ADP + D-Fructose 6-phosphate + H+  (cytosol)
   Genes: W289_S348_k141_11_180
   KEGG R00867; MetaNetX MNXR100614

9. Mannitol-1-phosphate 5-dehydrogenase, EC 1.1.1.17
   D-Mannitol 1-phosphate + NAD+ ⇌ D-Fructose 6-phosphate + H+ + NADH  (cytosol)
   Genes: W289_S348_k141_34_397
   Rhea 19661, 19662; KEGG R02703; MetaNetX MNXR101311

10. Mannose-6-phosphate isomerase, EC 5.3.1.8
   D-Mannose 6-phosphate ⇌ D-Fructose 6-phosphate  (cytosol)
   Genes: W289_S348_k141_34_232
   KEGG R01819; MetaNetX MNXR101382

11. Sorbitol-6-phosphate dehydrogenase, EC 1.1.1.140
   NAD+ + D-Sorbitol 6-phosphate ⇌ D-Fructose 6-phosphate + H+ + NADH  (cytosol)
   Genes: W289_S348_k141_4_146
   Rhea 19837, 19838; KEGG R05607; MetaNetX MNXR104285

12. Xylose isomerase, EC 5.3.1.5
   D-Glucose ⇌ D-Fructose  (cytosol)
   Genes: W289_S348_k141_59_160 or W289_S348_k141_66_182
   Rhea 28546, 28547; KEGG R00307; MetaNetX MNXR105254

13. N-acetylmannosamine 6-phosphate epimerase, EC 5.1.3.9
   N-Acetyl-D-mannosamine 6-phosphate ⇌ N-Acetyl-D-glucosamine 6-phosphate  (cytosol)
   Genes: W289_S348_k141_42_172
   Rhea 25257, 25258; KEGG R02087; MetaNetX MNXR95804

14. N-Acetylneuraminate lyase, EC 4.1.3.3
   N-Acetylneuraminate → N-Acetyl-D-mannosamine + Pyruvate  (cytosol)
   Genes: W289_S348_k141_42_171
   Rhea 23296, 23297; KEGG R01811; MetaNetX MNXR95296

15. N-acetyl-D-mannosamine kinase, EC 2.7.1.60
   N-Acetyl-D-mannosamine + ATP → N-Acetyl-D-mannosamine 6-phosphate + ADP + H+  (cytosol)
   Genes: W289_S348_k141_42_121
   Rhea 25253, 25254; KEGG R02705; MetaNetX MNXR95805

16. Adenosine hydrolase, EC 3.2.2.1, 3.2.2.7, 3.2.2.8
   Adenosine + H2O → Adenine + D-Ribose  (cytosol)
   Genes: W289_S348_k141_11_51
   Rhea 18669, 18670; KEGG R01245; MetaNetX MNXR95459

17. Ribokinase, EC 2.7.1.15
   ATP + D-Ribose → ADP + H+ + Alpha-D-Ribose 5-phosphate  (cytosol)
   Genes: W289_S348_k141_56_92
   MetaNetX MNXR103431

18. Phosphopentomutase, EC 5.4.2.2, 5.4.2.7
   Alpha-D-Ribose 1-phosphate ⇌ Alpha-D-Ribose 5-phosphate  (cytosol)
   Genes: W289_S348_k141_6_166
   MetaNetX MNXR103115

19. Ribose 5-phosphate phosphatase
   H2O + Alpha-D-Ribose 5-phosphate → Phosphate + D-Ribose  (cytosol)
   Genes: W289_S348_k141_34_369 or W289_S348_k141_60_85
   MetaNetX MNXR103410

20. Alcohol dehydrogenase (glycerol), EC 1.1.1.21, 1.1.1.72
   D-Glyceraldehyde + H+ + NADH ⇌ Glycerol + NAD+  (cytosol)
   Genes: W289_S348_k141_56_67 or W289_S348_k141_59_104 or W289_S348_k141_59_72 or W289_S348_k141_60_5 or W289_S348_k141_66_20
   Rhea 30027, 30028; KEGG R01036; MetaNetX MNXR95709

21. Aldehyde dehydrogenase (butanal, NAD)
   Butanal + H2O + NAD+ → Butyrate (n-C4:0) + 2 H+ + NADH  (cytosol)
   MetaNetX MNXR95755

22. Acetyl-CoA:butyrate-CoA transferase, EC 2.8.3.8
   Acetyl-CoA + Butyrate (n-C4:0) → Acetate + Butanoyl-CoA  (cytosol)
   Genes: W289_S348_k141_34_43 and W289_S348_k141_34_44
   MetaNetX MNXR96217

23. Altronate hydrolase, EC 4.2.1.7
   D-Altronate → 2-Dehydro-3-deoxy-D-gluconate + H2O  (cytosol)
   Genes: W289_S348_k141_59_100 or W289_S348_k141_7_27
   Rhea 15957, 15958; KEGG R01540; MetaNetX MNXR138045

24. 2-dehydro-3-deoxygluconokinase, EC 2.7.1.178, 2.7.1.45
   2-Dehydro-3-deoxy-D-gluconate + ATP → 2-Dehydro-3-deoxy-D-gluconate 6-phosphate + ADP + H+  (cytosol)
   Genes: W289_S348_k141_14_52
   Rhea 14797, 14798; KEGG R01541; MetaNetX MNXR138209

25. L-ascorbate 6-phosphate lactonase, EC 3.1.1.-
   L-ascorbate-6-phosphate + H2O → 3-keto-L-gulonate-6-phosphate + H+  (cytosol)
   Rhea 28803, 28804; KEGG R07677; MetaNetX MNXR138067

26. 3-keto-L-gulonate 6-phosphate decarboxylase, EC 4.1.1.85
   3-keto-L-gulonate-6-phosphate + H+ → CO2 + L-Xylulose 5-phosphate  (cytosol)
   Rhea 14353, 14354; KEGG R07125; MetaNetX MNXR100935

27. L-xylulose 5-phosphate 3-epimerase, EC 5.-.-.-, 5.1.3.22
   L-Xylulose 5-phosphate → L-Ribulose 5-phosphate  (cytosol)
   Rhea 18497, 18498; KEGG R03244; MetaNetX MNXR105224

28. L-ribulose-phosphate 4-epimerase, EC 5.1.3.4
   L-Ribulose 5-phosphate ⇌ D-Xylulose 5-phosphate  (cytosol)
   Genes: W289_S348_k141_42_207
   Rhea 22368, 22369; KEGG R05850; MetaNetX MNXR103434

29. 6-phospho-beta-glucosidase
   6-Phospho-beta-D-glucosyl-(1,4)-D-glucose + H2O → D-Glucose 6-phosphate + D-Glucose  (cytosol)
   Genes: W289_S348_k141_59_196
   MetaNetX MNXR96242

30. 3,5-cyclic-nucleotide phosphodiesterase
   Cyclic diguanosine monophosphate + H2O → 5-Phosphoguanylyl(3->5)guanosine + H+  (cytosol)
   Genes: W289_S348_k141_34_57 or W289_S348_k141_44_20 or W289_S348_k141_45_10 or W289_S348_k141_4_135 or W289_S348_k141_6_432
   MetaNetX MNXR96524

31. Diacetylchitobiose-6-phosphate hydrolase
   Diacetylchitobiose-6-phosphate + H2O → N-Acetyl-D-glucosamine 6-phosphate + N-Acetyl-D-glucosamine  (cytosol)
   Genes: W289_S348_k141_7_36
   MetaNetX MNXR96671

32. 2,4-dihydroxyhept-2-ene-1,7-dioic acid aldolase, EC 4.1.2.52
   2,4-Dihydroxyhept-2-enedioate → Pyruvate + Succinic semialdehyde  (cytosol)
   KEGG R01647; MetaNetX MNXR138233

33. Deoxyribokinase, EC 2.7.1.15
   ATP + Deoxyribose → 2-Deoxy-D-ribose 5-phosphate + ADP + H+  (cytosol)
   Genes: W289_S348_k141_56_92
   KEGG R02750; MetaNetX MNXR97781

34. Deoxyribose-phosphate aldolase, EC 4.1.2.4
   2-Deoxy-D-ribose 5-phosphate → Acetaldehyde + Glyceraldehyde 3-phosphate  (cytosol)
   Genes: W289_S348_k141_44_138
   Rhea 12821, 12822; KEGG R01066; MetaNetX MNXR97787

35. Aldehyde dehydrogenase (acetaldehyde, NAD), EC 1.2.1.3, 1.2.1.5
   Acetaldehyde + H2O + NAD+ → Acetate + 2 H+ + NADH  (cytosol)
   Genes: W289_S348_k141_42_134
   Rhea 25294, 25295; KEGG R00710; MetaNetX MNXR95749

36. Tagatose-bisphosphate aldolase, EC 4.1.2.40
   D-Tagatose 1,6-biphosphate ⇌ Dihydroxyacetone phosphate + Glyceraldehyde 3-phosphate  (cytosol)
   Genes: W289_S348_k141_33_33 or W289_S348_k141_59_176
   Rhea 22948, 22949; KEGG R01069; MetaNetX MNXR104798

37. L-fuculose 1-phosphate aldolase, EC 4.1.2.17
   L-Fuculose 1-phosphate ⇌ Dihydroxyacetone phosphate + L-Lactaldehyde  (cytosol)
   Genes: W289_S348_k141_0_15 or W289_S348_k141_42_206
   Rhea 12933, 12934; KEGG R02262; MetaNetX MNXR99470

38. Lactaldehyde dehydrogenase, EC 1.2.1.22
   H2O + L-Lactaldehyde + NAD+ → 2 H+ + L-Lactate + NADH  (cytosol)
   Genes: W289_S348_k141_42_134
   Rhea 14277, 14278; KEGG R01446; MetaNetX MNXR101018

39. Lacaldehyde reductase (S-propane-1,2-diol forming), EC 1.1.1.77
   H+ + L-Lactaldehyde + NADH ⇌ (S)-Propane-1,2-diol + NAD+  (cytosol)
   Genes: W289_S348_k141_56_67
   Rhea 15933, 15934; KEGG R02258; MetaNetX MNXR95714

40. D-fructose 1-phosphate phosphatase
   D-Fructose 1-phosphate + H2O → D-Fructose + Phosphate  (cytosol)
   Genes: W289_S348_k141_34_369 or W289_S348_k141_60_85

41. Fructose-1-phosphate kinase, EC 2.7.1.56
   ATP + D-Fructose 1-phosphate → ADP + D-Fructose 1,6-bisphosphate + H+  (cytosol)
   Genes: W289_S348_k141_42_199
   Rhea 14213, 14214; MetaNetX MNXR99652

42. Glycerol-3-phosphatase, EC 3.1.3.2, 3.1.3.21
   Glycerol 3-phosphate + H2O → Glycerol + Phosphate  (cytosol)
   Genes: W289_S348_k141_60_85
   KEGG R00841; MetaNetX MNXR99894

43. Gamma-glutamyl-gamma-aminobutyric acid hydrolase, EC 3.5.1.94
   Gamma-glutamyl-gamma aminobutyric acid + H2O → 4-Aminobutanoate + L-Glutamate  (cytosol)
   Genes: W289_S348_k141_6_131
   Rhea 19737, 19738; KEGG R07419; MetaNetX MNXR100114

44. Gamma glutamyl putrescine synthase, EC 6.3.1.11
   ATP + L-Glutamate + Putrescine → ADP + Gamma-glutamyl-putrescine + H+ + Phosphate  (cytosol)
   MetaNetX MNXR100132

45. Gamma glutamyl putrescine oxidase
   Gamma-glutamyl-putrescine + H2O + O2 → Gamma-glutamyl-gamma-butyraldehyde + Hydrogen peroxide + Ammonium  (cytosol)
   MetaNetX MNXR100131

46. Galactitol-1-phosphate dehydrogenase, EC 1.1.1.251
   Galactitol 1-phosphate + NAD+ ⇌ H+ + NADH + D-Tagatose 6-phosphate  (cytosol)
   Genes: W289_S348_k141_34_404
   KEGG R05571; MetaNetX MNXR100275

47. Phosphofructokinase, EC 2.7.1.11, 2.7.1.144, 2.7.1.56
   ATP + D-Tagatose 6-phosphate → ADP + H+ + D-Tagatose 1,6-biphosphate  (cytosol)
   Genes: W289_S348_k141_33_36
   Rhea 12420, 12421; KEGG R03236; MetaNetX MNXR102509

48. 2-O-alpha-mannosyl-6-phosphate-D-glycerate hydrolase, EC 3.2.1.170
   H2O + 2(alpha-D-Mannosyl-6-phosphate)-D-glycerate → (R)-Glycerate + D-Mannose 6-phosphate  (cytosol)
   Genes: W289_S348_k141_34_154 or W289_S348_k141_59_186
   KEGG R09645; MetaNetX MNXR101397

49. Tartronate semialdehyde reductase, EC 1.1.1.60
   2-Hydroxy-3-oxopropanoate + H+ + NADH ⇌ (R)-Glycerate + NAD+  (cytosol)
   Genes: W289_S348_k141_60_35
   Rhea 18845, 18846; KEGG R01745; MetaNetX MNXR100682

50. Mannose 6-phosphate phosphatase
   H2O + D-Mannose 6-phosphate → D-Mannose + Phosphate  (cytosol)
   Genes: W289_S348_k141_34_369 or W289_S348_k141_60_85
   Rhea 28554, 28555; MetaNetX MNXR101671

51. Hexokinase (D-mannose:ATP), EC 2.7.1.1, 2.7.1.7
   ATP + D-Mannose → ADP + H+ + D-Mannose 6-phosphate  (cytosol)
   Genes: W289_S348_k141_42_167
   Rhea 11028, 11029; KEGG R01326; MetaNetX MNXR95795

52. Phosphomannomutase, EC 5.4.2.8
   D-Mannose 1-phosphate ⇌ D-Mannose 6-phosphate  (cytosol)
   Genes: W289_S348_k141_60_69
   Rhea 11140, 11141; KEGG R01818; MetaNetX MNXR101729

53. Maltodextrin phosphorylase (maltohexaose), EC 2.4.1.1
   Maltohexaose + Phosphate ⇌ D-Glucose 1-phosphate + Maltopentaose  (cytosol)
   Rhea 29683, 29684; MetaNetX MNXR101633

54. UDPglucose--hexose-1-phosphate uridylyltransferase, EC 2.7.7.12
   Alpha-D-Galactose 1-phosphate + UDPglucose ⇌ D-Glucose 1-phosphate + UDPgalactose  (cytosol)
   Genes: W289_S348_k141_6_287
   Rhea 13989, 13990; KEGG R00955; MetaNetX MNXR143436

55. UDPglucose 4-epimerase, EC 5.1.3.2
   UDPglucose ⇌ UDPgalactose  (cytosol)
   Genes: W289_S348_k141_34_6 or W289_S348_k141_60_80
   Rhea 22168, 22169; KEGG R00291; MetaNetX MNXR143428

56. Maltooligosyltrehalose synthase (maltopentaose)
   Maltopentaose → Maltotriosyltrehalose  (cytosol)
   MetaNetX MNXR101712

57. Maltooligosyltrehalose trehalohydrolase (maltotriosyltrehalose)
   H2O + Maltotriosyltrehalose → Maltotriose + Trehalose  (cytosol)
   MetaNetX MNXR101707

58. Maltodextrin glucosidase (maltotriose), EC 3.2.1.20
   H2O + Maltotriose → D-Glucose + Maltose  (cytosol)
   Genes: W289_S348_k141_59_167
   MetaNetX MNXR101619

59. TREP
   Phosphate + Trehalose → D-Glucose 1-phosphate + D-Glucose  (cytosol)
   Genes: W289_S348_k141_71_26

60. 2-Oxobutanoate formate lyase, EC 2.3.1.54
   2-Oxobutanoate + CoA → Formate + Propanoyl-CoA  (cytosol)
   Genes: W289_S348_k141_18_109 or W289_S348_k141_18_110 or W289_S348_k141_4_136 or W289_S348_k141_4_137 or W289_S348_k141_6_60
   Rhea 28054, 28055; KEGG R06987; MetaNetX MNXR102135

61. Phosphate acetyltransferase, EC 2.3.1.222, 2.3.1.8
   Phosphate + Propanoyl-CoA → CoA + Propanoyl phosphate  (cytosol)
   Genes: W289_S348_k141_34_38
   Rhea 28046, 28047; KEGG R00921; MetaNetX MNXR102416

62. Phosphoglycolate phosphatase, EC 3.1.3.18
   2-Phosphoglycolate + H2O → Glycolate + Phosphate  (cytosol)
   Genes: W289_S348_k141_14_16
   Rhea 14369, 14370; KEGG R01334; MetaNetX MNXR102543

63. Glycolate oxidase
   Glycolate + Menaquinone 8 → Glyoxylate + Menaquinol 8  (cytosol)
   Genes: W289_S348_k141_6_115
   MetaNetX MNXR100340

64. Sucrose hydrolyzing enzyme, EC 2.4.1.10, 2.4.1.4, 2.4.1.9, 3.2.1.10, 3.2.1.20, 3.2.1.26, 3.2.1.48
   H2O + Sucrose → D-Fructose + D-Glucose  (cytosol)
   Genes: W289_S348_k141_11_179
   KEGG R00801, R06087; MetaNetX MNXR104638

65. Tagaturonate reductase, EC 1.1.1.58
   D-Altronate + NAD+ ⇌ H+ + NADH + D-Tagaturonate  (cytosol)
   Rhea 17813, 17814; KEGG R02555; MetaNetX MNXR104710

66. Trehalose-6-phosphate hydrolase, EC 3.2.1.122, 3.2.1.93
   H2O + Alpha,alpha'-Trehalose 6-phosphate → D-Glucose 6-phosphate + D-Glucose  (cytosol)
   Genes: W289_S348_k141_59_192
   Rhea 23008, 23009; KEGG R00837, R06113; MetaNetX MNXR104925

67. Xylose isomerase, EC 5.3.1.5
   D-Xylose ⇌ D-Xylulose  (cytosol)
   Genes: W289_S348_k141_34_10 or W289_S348_k141_59_160
   Rhea 22816, 22817; KEGG R01432; MetaNetX MNXR105253

68. Xylulokinase, EC 2.7.1.17
   ATP + D-Xylulose → ADP + H+ + D-Xylulose 5-phosphate  (cytosol)
   Genes: W289_S348_k141_59_161
   Rhea 10964, 10965; KEGG R01639; MetaNetX MNXR105255

Genes: W289_S348_k141_59_196, W289_S348_k141_71_11, W289_S348_k141_7_37, W289_S348_k141_34_43, W289_S348_k141_34_44, W289_S348_k141_59_143, W289_S348_k141_42_171, W289_S348_k141_11_51, W289_S348_k141_33_38, W289_S348_k141_69_25, W289_S348_k141_56_67, W289_S348_k141_59_104, W289_S348_k141_59_72, W289_S348_k141_60_5, W289_S348_k141_66_20, W289_S348_k141_42_134, W289_S348_k141_59_100, W289_S348_k141_7_27, W289_S348_k141_42_172, W289_S348_k141_42_121, W289_S348_k141_34_57, W289_S348_k141_44_20, W289_S348_k141_45_10, W289_S348_k141_4_135, W289_S348_k141_6_432, W289_S348_k141_7_36, W289_S348_k141_14_52, W289_S348_k141_56_92, W289_S348_k141_44_138, W289_S348_k141_34_369, W289_S348_k141_60_85, W289_S348_k141_0_15, W289_S348_k141_42_206, W289_S348_k141_42_199, W289_S348_k141_69_24, W289_S348_k141_6_131, W289_S348_k141_34_404, W289_S348_k141_6_115, W289_S348_k141_42_167, W289_S348_k141_11_180, W289_S348_k141_34_397, W289_S348_k141_34_232, W289_S348_k141_34_154, W289_S348_k141_59_186, W289_S348_k141_59_167, W289_S348_k141_18_109, W289_S348_k141_18_110, W289_S348_k141_4_136, W289_S348_k141_4_137, W289_S348_k141_6_60, W289_S348_k141_33_36, W289_S348_k141_14_16, W289_S348_k141_7_12, W289_S348_k141_60_69, W289_S348_k141_6_166, W289_S348_k141_34_38, W289_S348_k141_42_207, W289_S348_k141_4_146, W289_S348_k141_11_179, W289_S348_k141_33_33, W289_S348_k141_59_176, W289_S348_k141_59_192, W289_S348_k141_71_26, W289_S348_k141_60_35, W289_S348_k141_34_6, W289_S348_k141_60_80, W289_S348_k141_6_287, W289_S348_k141_34_10, W289_S348_k141_59_160, W289_S348_k141_66_182, W289_S348_k141_59_161